Pyruvate Metabolism in Escherichia coli str. K-12 substr. MG1655
Subsystem of iJO1366_curated (dandanvidi/catalytic-rates), a genome-scale metabolic model of Escherichia coli str. K-12 substr. MG1655. It holds 10 reactions and 39 genes.

1. acetate kinase, EC 2.7.2.1
   Acetate + ATP ⇌ Acetyl phosphate + ADP  (cytoplasm)
   Genes: tdcD or ackA or purT

2. phosphotransacetylase, EC 2.3.1.8
   Acetyl-CoA + Phosphate ⇌ Acetyl phosphate + CoA  (cytoplasm)
   Genes: pta or eutD

3. acetyl-CoA synthetase, EC 6.2.1.1
   Acetate + ATP + CoA → Acetyl-CoA + AMP + Diphosphate  (cytoplasm)
   Genes: acs

4. acetaldehyde dehydrogenase (acetylating), EC 1.2.1.10
   Acetaldehyde + CoA + NAD+ ⇌ Acetyl-CoA + H+ + NADH  (cytoplasm)
   Genes: mhpF or adhE

5. pyruvate synthase, EC 1.2.7.1
   CoA + 2 flavodoxin semi oxidized + Pyruvate ⇌ Acetyl-CoA + CO2 + 2 Flavodoxin reduced + H+  (cytoplasm)
   Genes: (fldA and ydbK) or (fldB and ydbK)

6. alcohol dehydrogenase (ethanol), EC 1.1.1.1
   Ethanol + NAD+ ⇌ Acetaldehyde + H+ + NADH  (cytoplasm)
   Genes: adhP or adhE or frmA

7. D-lactate dehydrogenase, EC 1.1.1.28
   D-Lactate + NAD+ ⇌ H+ + NADH + Pyruvate  (cytoplasm)
   Genes: dld or ldhA

8. pyruvate formate lyase, EC 2.3.1.54
   CoA + Pyruvate → Acetyl-CoA + Formate  (cytoplasm)
   Genes: (pflA and pflB) or (pflA and tdcE) or (pflD and pflC) or ((pflA and pflB) and grcA)

9. Formate-hydrogen lyase
   Formate + H+ → CO2 + H2  (cytoplasm)
   Genes: (fdhF and (hyfA and hyfB and hyfC and hyfD and hyfE and hyfF and hyfG and hyfH and hyfI and hyfJ)) or (fdhF and (hycG and hycF and hycE and hycD and hycC and hycB)) Closed in the default model.

10. oxaloacetate decarboxylase, EC 4.1.1.3
   H+ + Oxaloacetate → CO2 + Pyruvate  (cytoplasm)
   Genes: eda

Genes: mhpF, adhE, tdcD, ackA, purT, acs, adhP, frmA, fdhF, hyfA, hyfB, hyfC, hyfD, hyfE, hyfF, hyfG, hyfH, hyfI, hyfJ, hycG, hycF, hycE, hycD, hycC, hycB, dld, ldhA, eda, pflA, pflB, tdcE, pflD, pflC, grcA, fldA, ydbK, fldB, pta, eutD